# Metabolic pathways - Ursus maritimus (polar bear) (part 1 of 15)
KEGG pathway umr01100
Organism: Ursus maritimus (polar bear) (Eukaryotes > Animals > Mammals > Carnivora)
Projected from a reference pathway through KEGG orthologs, so not all of it need apply to this organism.
Class: Pathway map

## Fatty acid biosynthesis, elongation (module M00083, complete in this genome)
Step 1: Acetyl-[acyl-carrier protein] + Malonyl-[acyl-carrier protein] <=> Acetoacetyl-[acp]. Acetyl-[acyl-carrier protein] + Malonyl-[acyl-carrier protein] <=> Acetoacetyl-[acp] + CO2 + Acyl-carrier protein (R04355, EC 2.3.1.179, 2.3.1.85). Catalysed by fatty acid synthase, animal type: FASN (103666012); 3-oxoacyl-[acyl-carrier-protein] synthase II: OXSM (103679794).
Step 2: Acetoacetyl-[acp] <=> (3R)-3-Hydroxybutanoyl-[acyl-carrier protein]. (3R)-3-Hydroxybutanoyl-[acyl-carrier protein] + NADP+ <=> Acetoacetyl-[acp] + NADPH + H+ (R04533, EC 2.3.1.85, 1.1.1.-). Catalysed by fatty acid synthase, animal type: FASN; carbonyl reductase 4 / 3-oxoacyl-[acyl-carrier protein] reductase beta subunit: CBR4 (103658144).
Step 3: (3R)-3-Hydroxybutanoyl-[acyl-carrier protein] <=> But-2-enoyl-[acyl-carrier protein]. (3R)-3-Hydroxybutanoyl-[acyl-carrier protein] <=> But-2-enoyl-[acyl-carrier protein] + H2O (R04428, EC 2.3.1.85, 4.2.1.-). Catalysed by fatty acid synthase, animal type: FASN; 3-hydroxyacyl-thioester dehydratase, animal type: HTD2 (121102488).
Step 4: But-2-enoyl-[acyl-carrier protein] <=> Butyryl-[acp]. Butyryl-[acp] + NADP+ <=> But-2-enoyl-[acyl-carrier protein] + NADPH + H+ (R04430, EC 2.3.1.85, 1.3.1.-). Catalysed by fatty acid synthase, animal type: FASN; mitochondrial enoyl-[acyl-carrier protein] reductase / trans-2-enoyl-CoA reductase: MECR (103666470).
Step 5: Butyryl-[acp] + Malonyl-[acyl-carrier protein] <=> 3-Oxohexanoyl-[acp]. Butyryl-[acp] + Malonyl-[acyl-carrier protein] <=> 3-Oxohexanoyl-[acp] + CO2 + Acyl-carrier protein (R04952, EC 2.3.1.179, 2.3.1.85). Catalysed by fatty acid synthase, animal type: FASN; 3-oxoacyl-[acyl-carrier-protein] synthase II: OXSM.
Step 6: 3-Oxohexanoyl-[acp] <=> (3R)-3-Hydroxyhexanoyl-[acyl-carrier protein]. (3R)-3-Hydroxyhexanoyl-[acyl-carrier protein] + NADP+ <=> 3-Oxohexanoyl-[acp] + NADPH + H+ (R04953, EC 2.3.1.85, 1.1.1.-). Catalysed by fatty acid synthase, animal type: FASN; carbonyl reductase 4 / 3-oxoacyl-[acyl-carrier protein] reductase beta subunit: CBR4.
Step 7: (3R)-3-Hydroxyhexanoyl-[acyl-carrier protein] <=> trans-Hex-2-enoyl-[acp]. (3R)-3-Hydroxyhexanoyl-[acyl-carrier protein] <=> trans-Hex-2-enoyl-[acp] + H2O (R04954, EC 2.3.1.85, 4.2.1.-). Catalysed by fatty acid synthase, animal type: FASN; 3-hydroxyacyl-thioester dehydratase, animal type: HTD2.
Step 8: trans-Hex-2-enoyl-[acp] <=> Hexanoyl-[acp]. Hexanoyl-[acp] + NADP+ <=> trans-Hex-2-enoyl-[acp] + NADPH + H+ (R04956, EC 2.3.1.85, 1.3.1.-). Catalysed by fatty acid synthase, animal type: FASN; mitochondrial enoyl-[acyl-carrier protein] reductase / trans-2-enoyl-CoA reductase: MECR.
Step 9: Hexanoyl-[acp] + Malonyl-[acyl-carrier protein] <=> 3-Oxooctanoyl-[acp]. Hexanoyl-[acp] + Malonyl-[acyl-carrier protein] <=> 3-Oxooctanoyl-[acp] + CO2 + Acyl-carrier protein (R04957, EC 2.3.1.179, 2.3.1.85). Catalysed by fatty acid synthase, animal type: FASN; 3-oxoacyl-[acyl-carrier-protein] synthase II: OXSM.
Step 10: 3-Oxooctanoyl-[acp] <=> (3R)-3-Hydroxyoctanoyl-[acyl-carrier protein]. (3R)-3-Hydroxyoctanoyl-[acyl-carrier protein] + NADP+ <=> 3-Oxooctanoyl-[acp] + NADPH + H+ (R04536, EC 2.3.1.85, 1.1.1.-). Catalysed by fatty acid synthase, animal type: FASN; carbonyl reductase 4 / 3-oxoacyl-[acyl-carrier protein] reductase beta subunit: CBR4.
Step 11: (3R)-3-Hydroxyoctanoyl-[acyl-carrier protein] <=> trans-Oct-2-enoyl-[acp]. (3R)-3-Hydroxyoctanoyl-[acyl-carrier protein] <=> trans-Oct-2-enoyl-[acp] + H2O (R04537, EC 2.3.1.85, 4.2.1.-). Catalysed by fatty acid synthase, animal type: FASN; 3-hydroxyacyl-thioester dehydratase, animal type: HTD2.
Step 12: trans-Oct-2-enoyl-[acp] <=> Octanoyl-[acp]. Octanoyl-[acp] + NADP+ <=> trans-Oct-2-enoyl-[acp] + NADPH + H+ (R04959, EC 2.3.1.85, 1.3.1.-). Catalysed by fatty acid synthase, animal type: FASN; mitochondrial enoyl-[acyl-carrier protein] reductase / trans-2-enoyl-CoA reductase: MECR.
Step 13: Octanoyl-[acp] + Malonyl-[acyl-carrier protein] <=> 3-Oxodecanoyl-[acp]. Octanoyl-[acp] + Malonyl-[acyl-carrier protein] <=> 3-Oxodecanoyl-[acp] + CO2 + Acyl-carrier protein (R04960, EC 2.3.1.179, 2.3.1.85). Catalysed by fatty acid synthase, animal type: FASN; 3-oxoacyl-[acyl-carrier-protein] synthase II: OXSM.
Step 14: 3-Oxodecanoyl-[acp] <=> (3R)-3-Hydroxydecanoyl-[acyl-carrier protein]. (3R)-3-Hydroxydecanoyl-[acyl-carrier protein] + NADP+ <=> 3-Oxodecanoyl-[acp] + NADPH (R04534, EC 2.3.1.85, 1.1.1.-). Catalysed by fatty acid synthase, animal type: FASN; carbonyl reductase 4 / 3-oxoacyl-[acyl-carrier protein] reductase beta subunit: CBR4.
Step 15: (3R)-3-Hydroxydecanoyl-[acyl-carrier protein] <=> trans-Dec-2-enoyl-[acp]. (3R)-3-Hydroxydecanoyl-[acyl-carrier protein] <=> trans-Dec-2-enoyl-[acp] + H2O (R04535, EC 2.3.1.85, 4.2.1.-). Catalysed by fatty acid synthase, animal type: FASN; 3-hydroxyacyl-thioester dehydratase, animal type: HTD2.
Step 16: trans-Dec-2-enoyl-[acp] <=> Decanoyl-[acp]. Decanoyl-[acp] + NADP+ <=> trans-Dec-2-enoyl-[acp] + NADPH + H+ (R04962, EC 2.3.1.85, 1.3.1.-). Catalysed by fatty acid synthase, animal type: FASN; mitochondrial enoyl-[acyl-carrier protein] reductase / trans-2-enoyl-CoA reductase: MECR.
Step 17: Decanoyl-[acp] + Malonyl-[acyl-carrier protein] <=> 3-Oxododecanoyl-[acp]. Decanoyl-[acp] + Malonyl-[acyl-carrier protein] <=> 3-Oxododecanoyl-[acp] + CO2 + Acyl-carrier protein (R04963, EC 2.3.1.179, 2.3.1.85). Catalysed by fatty acid synthase, animal type: FASN; 3-oxoacyl-[acyl-carrier-protein] synthase II: OXSM.
Step 18: 3-Oxododecanoyl-[acp] <=> (3R)-3-Hydroxydodecanoyl-[acyl-carrier protein]. (3R)-3-Hydroxydodecanoyl-[acyl-carrier protein] + NADP+ <=> 3-Oxododecanoyl-[acp] + NADPH + H+ (R04964, EC 2.3.1.85, 1.1.1.-). Catalysed by fatty acid synthase, animal type: FASN; carbonyl reductase 4 / 3-oxoacyl-[acyl-carrier protein] reductase beta subunit: CBR4.
Step 19: (3R)-3-Hydroxydodecanoyl-[acyl-carrier protein] <=> trans-Dodec-2-enoyl-[acp]. (3R)-3-Hydroxydodecanoyl-[acyl-carrier protein] <=> trans-Dodec-2-enoyl-[acp] + H2O (R04965, EC 2.3.1.85, 4.2.1.-). Catalysed by fatty acid synthase, animal type: FASN; 3-hydroxyacyl-thioester dehydratase, animal type: HTD2.
Step 20: trans-Dodec-2-enoyl-[acp] <=> Dodecanoyl-[acyl-carrier protein]. Dodecanoyl-[acyl-carrier protein] + NADP+ <=> trans-Dodec-2-enoyl-[acp] + NADPH + H+ (R04725, EC 2.3.1.85, 1.3.1.-). Catalysed by fatty acid synthase, animal type: FASN; mitochondrial enoyl-[acyl-carrier protein] reductase / trans-2-enoyl-CoA reductase: MECR.
Step 21: Dodecanoyl-[acyl-carrier protein] + Malonyl-[acyl-carrier protein] <=> 3-Oxotetradecanoyl-[acp]. Dodecanoyl-[acyl-carrier protein] + Malonyl-[acyl-carrier protein] <=> 3-Oxotetradecanoyl-[acp] + CO2 + Acyl-carrier protein (R04726, EC 2.3.1.179, 2.3.1.85). Catalysed by fatty acid synthase, animal type: FASN; 3-oxoacyl-[acyl-carrier-protein] synthase II: OXSM.
Step 22: 3-Oxotetradecanoyl-[acp] <=> (3R)-3-Hydroxytetradecanoyl-[acyl-carrier protein]. (3R)-3-Hydroxytetradecanoyl-[acyl-carrier protein] + NADP+ <=> 3-Oxotetradecanoyl-[acp] + NADPH + H+ (R04566, EC 2.3.1.85, 1.1.1.-). Catalysed by fatty acid synthase, animal type: FASN; carbonyl reductase 4 / 3-oxoacyl-[acyl-carrier protein] reductase beta subunit: CBR4.
Step 23: (3R)-3-Hydroxytetradecanoyl-[acyl-carrier protein] <=> trans-Tetradec-2-enoyl-[acp]. (3R)-3-Hydroxytetradecanoyl-[acyl-carrier protein] <=> trans-Tetradec-2-enoyl-[acp] + H2O (R04568, EC 2.3.1.85, 4.2.1.-). Catalysed by fatty acid synthase, animal type: FASN; 3-hydroxyacyl-thioester dehydratase, animal type: HTD2.
Step 24: trans-Tetradec-2-enoyl-[acp] <=> Tetradecanoyl-[acp]. Tetradecanoyl-[acp] + NADP+ <=> trans-Tetradec-2-enoyl-[acp] + NADPH + H+ (R04967, EC 2.3.1.85, 1.3.1.-). Catalysed by fatty acid synthase, animal type: FASN; mitochondrial enoyl-[acyl-carrier protein] reductase / trans-2-enoyl-CoA reductase: MECR.
Step 25: Tetradecanoyl-[acp] + Malonyl-[acyl-carrier protein] <=> 3-Oxohexadecanoyl-[acp]. Tetradecanoyl-[acp] + Malonyl-[acyl-carrier protein] <=> 3-Oxohexadecanoyl-[acp] + CO2 + Acyl-carrier protein (R04968, EC 2.3.1.179, 2.3.1.85). Catalysed by fatty acid synthase, animal type: FASN; 3-oxoacyl-[acyl-carrier-protein] synthase II: OXSM.
Step 26: 3-Oxohexadecanoyl-[acp] <=> (3R)-3-Hydroxypalmitoyl-[acyl-carrier protein]. (3R)-3-Hydroxypalmitoyl-[acyl-carrier protein] + NADP+ <=> 3-Oxohexadecanoyl-[acp] + NADPH + H+ (R04543, EC 2.3.1.85, 1.1.1.-). Catalysed by fatty acid synthase, animal type: FASN; carbonyl reductase 4 / 3-oxoacyl-[acyl-carrier protein] reductase beta subunit: CBR4.
Step 27: (3R)-3-Hydroxypalmitoyl-[acyl-carrier protein] <=> trans-Hexadec-2-enoyl-[acp]. (3R)-3-Hydroxypalmitoyl-[acyl-carrier protein] <=> trans-Hexadec-2-enoyl-[acp] + H2O (R04544, EC 2.3.1.85, 4.2.1.-). Catalysed by fatty acid synthase, animal type: FASN; 3-hydroxyacyl-thioester dehydratase, animal type: HTD2.
Step 28: trans-Hexadec-2-enoyl-[acp] <=> Hexadecanoyl-[acp]. Hexadecanoyl-[acp] + NADP+ <=> trans-Hexadec-2-enoyl-[acp] + NADPH + H+ (R04970, EC 2.3.1.85, 1.3.1.-). Catalysed by fatty acid synthase, animal type: FASN; mitochondrial enoyl-[acyl-carrier protein] reductase / trans-2-enoyl-CoA reductase: MECR.

## beta-Oxidation (module M00087, complete in this genome)
Step 1: Palmitoyl-CoA <=> trans-Hexadec-2-enoyl-CoA. Palmitoyl-CoA + FAD <=> trans-Hexadec-2-enoyl-CoA + FADH2 (R01279, EC 1.3.3.6, 1.3.8.7, 1.3.8.8, 1.3.8.9). Catalysed by acyl-CoA oxidase: ACOX1 (103665753), ACOX3 (103676728); acyl-CoA dehydrogenase: ACADM (103662999); long-chain-acyl-CoA dehydrogenase: ACADL (103659964); very long chain acyl-CoA dehydrogenase: ACADVL (103660348).
Step 2: trans-Hexadec-2-enoyl-CoA <=> (S)-3-Hydroxyhexadecanoyl-CoA. (S)-3-Hydroxyhexadecanoyl-CoA <=> trans-Hexadec-2-enoyl-CoA + H2O (R04738, EC 4.2.1.17). Catalysed by enoyl-CoA hydratase: ECHS1 (103659639); enoyl-CoA hydratase / 3-hydroxyacyl-CoA dehydrogenase / 3,2-trans-enoyl-CoA isomerase: EHHADH (103676178); enoyl-CoA hydratase / long-chain 3-hydroxyacyl-CoA dehydrogenase: HADHA (103671672).
Step 3: (S)-3-Hydroxyhexadecanoyl-CoA <=> 3-Oxopalmitoyl-CoA. (S)-3-Hydroxyhexadecanoyl-CoA + NAD+ <=> 3-Oxopalmitoyl-CoA + NADH + H+ (R04737, EC 1.1.1.211, 1.1.1.35). Catalysed by 3-hydroxyacyl-CoA dehydrogenase: HADH (103661727); enoyl-CoA hydratase / 3-hydroxyacyl-CoA dehydrogenase / 3,2-trans-enoyl-CoA isomerase: EHHADH; enoyl-CoA hydratase / long-chain 3-hydroxyacyl-CoA dehydrogenase: HADHA.
Step 4: 3-Oxopalmitoyl-CoA <=> Tetradecanoyl-CoA + Acetyl-CoA. Tetradecanoyl-CoA + Acetyl-CoA <=> CoA + 3-Oxopalmitoyl-CoA (R03991, EC 2.3.1.16). Catalysed by acetyl-CoA acyltransferase 2: ACAA2 (103664100); acetyl-CoA acyltransferase: HADHB (103671671); acetyl-CoA acyltransferase 1: ACAA1 (103682196).
Step 5: Tetradecanoyl-CoA <=> trans-Tetradec-2-enoyl-CoA. Tetradecanoyl-CoA + FAD <=> trans-Tetradec-2-enoyl-CoA + FADH2 (R03990, EC 1.3.3.6, 1.3.8.7, 1.3.8.8, 1.3.8.9). Catalysed by acyl-CoA oxidase: ACOX1, ACOX3; acyl-CoA dehydrogenase: ACADM; long-chain-acyl-CoA dehydrogenase: ACADL; very long chain acyl-CoA dehydrogenase: ACADVL.
Step 6: trans-Tetradec-2-enoyl-CoA <=> (S)-3-Hydroxytetradecanoyl-CoA. (S)-3-Hydroxytetradecanoyl-CoA <=> trans-Tetradec-2-enoyl-CoA + H2O (R04740, EC 4.2.1.17). Catalysed by enoyl-CoA hydratase: ECHS1; enoyl-CoA hydratase / 3-hydroxyacyl-CoA dehydrogenase / 3,2-trans-enoyl-CoA isomerase: EHHADH; enoyl-CoA hydratase / long-chain 3-hydroxyacyl-CoA dehydrogenase: HADHA.
Step 7: (S)-3-Hydroxytetradecanoyl-CoA <=> 3-Oxotetradecanoyl-CoA. (S)-3-Hydroxytetradecanoyl-CoA + NAD+ <=> 3-Oxotetradecanoyl-CoA + NADH (R04739, EC 1.1.1.211, 1.1.1.35). Catalysed by 3-hydroxyacyl-CoA dehydrogenase: HADH; enoyl-CoA hydratase / 3-hydroxyacyl-CoA dehydrogenase / 3,2-trans-enoyl-CoA isomerase: EHHADH; enoyl-CoA hydratase / long-chain 3-hydroxyacyl-CoA dehydrogenase: HADHA.
Step 8: 3-Oxotetradecanoyl-CoA <=> Lauroyl-CoA + Acetyl-CoA. Lauroyl-CoA + Acetyl-CoA <=> CoA + 3-Oxotetradecanoyl-CoA (R03858, EC 2.3.1.16). Catalysed by acetyl-CoA acyltransferase 2: ACAA2; acetyl-CoA acyltransferase: HADHB; acetyl-CoA acyltransferase 1: ACAA1.
Step 9: Lauroyl-CoA <=> 2-trans-Dodecenoyl-CoA. Lauroyl-CoA + FAD <=> 2-trans-Dodecenoyl-CoA + FADH2 (R03857, EC 1.3.3.6, 1.3.8.7, 1.3.8.8). Catalysed by acyl-CoA oxidase: ACOX1, ACOX3; acyl-CoA dehydrogenase: ACADM; long-chain-acyl-CoA dehydrogenase: ACADL.
Step 10: 2-trans-Dodecenoyl-CoA <=> (S)-3-Hydroxydodecanoyl-CoA. (S)-3-Hydroxydodecanoyl-CoA <=> 2-trans-Dodecenoyl-CoA + H2O (R04170, EC 4.2.1.17). Catalysed by enoyl-CoA hydratase: ECHS1; enoyl-CoA hydratase / 3-hydroxyacyl-CoA dehydrogenase / 3,2-trans-enoyl-CoA isomerase: EHHADH; enoyl-CoA hydratase / long-chain 3-hydroxyacyl-CoA dehydrogenase: HADHA.
Step 11: (S)-3-Hydroxydodecanoyl-CoA <=> 3-Oxododecanoyl-CoA. (S)-3-Hydroxydodecanoyl-CoA + NAD+ <=> 3-Oxododecanoyl-CoA + NADH + H+ (R04741, EC 1.1.1.211, 1.1.1.35). Catalysed by 3-hydroxyacyl-CoA dehydrogenase: HADH; enoyl-CoA hydratase / 3-hydroxyacyl-CoA dehydrogenase / 3,2-trans-enoyl-CoA isomerase: EHHADH; enoyl-CoA hydratase / long-chain 3-hydroxyacyl-CoA dehydrogenase: HADHA.
Step 12: 3-Oxododecanoyl-CoA <=> Decanoyl-CoA + Acetyl-CoA. Decanoyl-CoA + Acetyl-CoA <=> CoA + 3-Oxododecanoyl-CoA (R04742, EC 2.3.1.16). Catalysed by acetyl-CoA acyltransferase 2: ACAA2; acetyl-CoA acyltransferase: HADHB; acetyl-CoA acyltransferase 1: ACAA1.
Step 13: Decanoyl-CoA <=> trans-Dec-2-enoyl-CoA. Decanoyl-CoA + FAD <=> trans-Dec-2-enoyl-CoA + FADH2 (R04754, EC 1.3.3.6, 1.3.8.7, 1.3.8.8). Catalysed by acyl-CoA oxidase: ACOX1, ACOX3; acyl-CoA dehydrogenase: ACADM; long-chain-acyl-CoA dehydrogenase: ACADL.
Step 14: trans-Dec-2-enoyl-CoA <=> (S)-Hydroxydecanoyl-CoA. (S)-Hydroxydecanoyl-CoA <=> trans-Dec-2-enoyl-CoA + H2O (R04744, EC 4.2.1.17). Catalysed by enoyl-CoA hydratase: ECHS1; enoyl-CoA hydratase / 3-hydroxyacyl-CoA dehydrogenase / 3,2-trans-enoyl-CoA isomerase: EHHADH; enoyl-CoA hydratase / long-chain 3-hydroxyacyl-CoA dehydrogenase: HADHA.
Step 15: (S)-Hydroxydecanoyl-CoA <=> 3-Oxodecanoyl-CoA. (S)-Hydroxydecanoyl-CoA + NAD+ <=> 3-Oxodecanoyl-CoA + NADH + H+ (R04743, EC 1.1.1.211, 1.1.1.35). Catalysed by 3-hydroxyacyl-CoA dehydrogenase: HADH; enoyl-CoA hydratase / 3-hydroxyacyl-CoA dehydrogenase / 3,2-trans-enoyl-CoA isomerase: EHHADH; enoyl-CoA hydratase / long-chain 3-hydroxyacyl-CoA dehydrogenase: HADHA.
Step 16: 3-Oxodecanoyl-CoA <=> Octanoyl-CoA + Acetyl-CoA. Octanoyl-CoA + Acetyl-CoA <=> CoA + 3-Oxodecanoyl-CoA (R03778, EC 2.3.1.16). Catalysed by acetyl-CoA acyltransferase 2: ACAA2; acetyl-CoA acyltransferase: HADHB; acetyl-CoA acyltransferase 1: ACAA1.
Step 17: Octanoyl-CoA <=> trans-Oct-2-enoyl-CoA. Octanoyl-CoA + FAD <=> trans-Oct-2-enoyl-CoA + FADH2 (R03777, EC 1.3.3.6, 1.3.8.7, 1.3.8.8). Catalysed by acyl-CoA oxidase: ACOX1, ACOX3; acyl-CoA dehydrogenase: ACADM; long-chain-acyl-CoA dehydrogenase: ACADL.
Step 18: trans-Oct-2-enoyl-CoA <=> (S)-3-Hydroxyoctanoyl-CoA. (S)-3-Hydroxyoctanoyl-CoA <=> trans-Oct-2-enoyl-CoA + H2O (R04746, EC 4.2.1.17). Catalysed by enoyl-CoA hydratase: ECHS1; enoyl-CoA hydratase / 3-hydroxyacyl-CoA dehydrogenase / 3,2-trans-enoyl-CoA isomerase: EHHADH; enoyl-CoA hydratase / long-chain 3-hydroxyacyl-CoA dehydrogenase: HADHA.
Step 19: (S)-3-Hydroxyoctanoyl-CoA <=> 3-Oxooctanoyl-CoA. (S)-3-Hydroxyoctanoyl-CoA + NAD+ <=> 3-Oxooctanoyl-CoA + NADH + H+ (R04745, EC 1.1.1.211, 1.1.1.35). Catalysed by 3-hydroxyacyl-CoA dehydrogenase: HADH; enoyl-CoA hydratase / 3-hydroxyacyl-CoA dehydrogenase / 3,2-trans-enoyl-CoA isomerase: EHHADH; enoyl-CoA hydratase / long-chain 3-hydroxyacyl-CoA dehydrogenase: HADHA.
Step 20: 3-Oxooctanoyl-CoA <=> Hexanoyl-CoA + Acetyl-CoA. Hexanoyl-CoA + Acetyl-CoA <=> CoA + 3-Oxooctanoyl-CoA (R04747, EC 2.3.1.16). Catalysed by acetyl-CoA acyltransferase 2: ACAA2; acetyl-CoA acyltransferase: HADHB; acetyl-CoA acyltransferase 1: ACAA1.
Step 21: Hexanoyl-CoA <=> trans-Hex-2-enoyl-CoA. Hexanoyl-CoA + FAD <=> trans-Hex-2-enoyl-CoA + FADH2 (R04751, EC 1.3.3.6, 1.3.8.1, 1.3.8.5, 1.3.8.7, 1.3.8.8). Catalysed by acyl-CoA oxidase: ACOX1, ACOX3; butyryl-CoA dehydrogenase: ACADS (103678351); acyl-CoA dehydrogenase: ACADM; long-chain-acyl-CoA dehydrogenase: ACADL; short-chain 2-methylacyl-CoA dehydrogenase: ACADSB (103657958).
Step 22: trans-Hex-2-enoyl-CoA <=> (S)-Hydroxyhexanoyl-CoA. (S)-Hydroxyhexanoyl-CoA <=> trans-Hex-2-enoyl-CoA + H2O (R04749, EC 4.2.1.17). Catalysed by enoyl-CoA hydratase: ECHS1; enoyl-CoA hydratase / 3-hydroxyacyl-CoA dehydrogenase / 3,2-trans-enoyl-CoA isomerase: EHHADH; enoyl-CoA hydratase / long-chain 3-hydroxyacyl-CoA dehydrogenase: HADHA.
Step 23: (S)-Hydroxyhexanoyl-CoA <=> 3-Oxohexanoyl-CoA. (S)-Hydroxyhexanoyl-CoA + NAD+ <=> 3-Oxohexanoyl-CoA + NADH + H+ (R04748, EC 1.1.1.211, 1.1.1.35). Catalysed by 3-hydroxyacyl-CoA dehydrogenase: HADH; enoyl-CoA hydratase / 3-hydroxyacyl-CoA dehydrogenase / 3,2-trans-enoyl-CoA isomerase: EHHADH; enoyl-CoA hydratase / long-chain 3-hydroxyacyl-CoA dehydrogenase: HADHA.
Step 24: 3-Oxohexanoyl-CoA <=> Butanoyl-CoA + Acetyl-CoA. Acetyl-CoA + Butanoyl-CoA <=> CoA + 3-Oxohexanoyl-CoA (R01177, EC 2.3.1.16, 2.3.1.9). Catalysed by acetyl-CoA C-acetyltransferase: ACAT2 (103660831), ACAT1 (103662540); acetyl-CoA acyltransferase 2: ACAA2; acetyl-CoA acyltransferase: HADHB; acetyl-CoA acyltransferase 1: ACAA1.
Step 25: Butanoyl-CoA <=> Crotonoyl-CoA. Butanoyl-CoA + FAD <=> FADH2 + Crotonoyl-CoA (R01175, EC 1.3.3.6, 1.3.8.1, 1.3.8.7). Catalysed by acyl-CoA oxidase: ACOX1, ACOX3; butyryl-CoA dehydrogenase: ACADS; acyl-CoA dehydrogenase: ACADM; short-chain 2-methylacyl-CoA dehydrogenase: ACADSB.
Step 26: Crotonoyl-CoA <=> (S)-3-Hydroxybutanoyl-CoA. (S)-3-Hydroxybutanoyl-CoA <=> Crotonoyl-CoA + H2O (R03026, EC 4.2.1.17). Catalysed by enoyl-CoA hydratase: ECHS1; enoyl-CoA hydratase / 3-hydroxyacyl-CoA dehydrogenase / 3,2-trans-enoyl-CoA isomerase: EHHADH; enoyl-CoA hydratase / long-chain 3-hydroxyacyl-CoA dehydrogenase: HADHA.
Step 27: (S)-3-Hydroxybutanoyl-CoA <=> Acetoacetyl-CoA. (S)-3-Hydroxybutanoyl-CoA + NAD+ <=> Acetoacetyl-CoA + NADH + H+ (R01975, EC 1.1.1.35). Catalysed by 3-hydroxyacyl-CoA dehydrogenase: HADH; enoyl-CoA hydratase / 3-hydroxyacyl-CoA dehydrogenase / 3,2-trans-enoyl-CoA isomerase: EHHADH.
Step 28: Acetoacetyl-CoA <=> Acetyl-CoA. 2 Acetyl-CoA <=> CoA + Acetoacetyl-CoA (R00238, EC 2.3.1.16, 2.3.1.9). Catalysed by acetyl-CoA C-acetyltransferase: ACAT2, ACAT1; acetyl-CoA acyltransferase 2: ACAA2; acetyl-CoA acyltransferase: HADHB; acetyl-CoA acyltransferase 1: ACAA1.

## Fatty acid elongation in mitochondria (module M00085, complete in this genome)
Step 1: Acyl-CoA + Acetyl-CoA => 3-Oxoacyl-CoA. Acyl-CoA + Acetyl-CoA <=> CoA + 3-Oxoacyl-CoA (R00391, EC 2.3.1.16). Catalysed by acetyl-CoA acyltransferase 2: ACAA2; acetyl-CoA acyltransferase: HADHB.
Step 2: 3-Oxoacyl-CoA => (3S)-3-Hydroxyacyl-CoA. (3S)-3-Hydroxyacyl-CoA + NAD+ <=> 3-Oxoacyl-CoA + NADH + H+ (R01778, EC 1.1.1.211, 1.1.1.35). Catalysed by 3-hydroxyacyl-CoA dehydrogenase: HADH; enoyl-CoA hydratase / long-chain 3-hydroxyacyl-CoA dehydrogenase: HADHA.
Step 3: (3S)-3-Hydroxyacyl-CoA => trans-2,3-Dehydroacyl-CoA. (3S)-3-Hydroxyacyl-CoA <=> trans-2,3-Dehydroacyl-CoA + H2O (R02685, EC 4.2.1.17). Catalysed by enoyl-CoA hydratase: ECHS1; enoyl-CoA hydratase / long-chain 3-hydroxyacyl-CoA dehydrogenase: HADHA.
Step 4: trans-2,3-Dehydroacyl-CoA => Acyl-CoA. Acyl-CoA + NADP+ <=> trans-2,3-Dehydroacyl-CoA + NADPH + H+ (R07162, EC 1.3.1.38). Catalysed by mitochondrial enoyl-[acyl-carrier protein] reductase / trans-2-enoyl-CoA reductase: MECR.
Step 5: From the substrate of step 1: Butanoyl-CoA + Acetyl-CoA <=> 3-Oxohexanoyl-CoA. Reaction R01177 (ACAT2, ACAT1, ACAA2, HADHB, ACAA1), as in step 24 of module M00087.
Step 6: 3-Oxohexanoyl-CoA <=> (S)-Hydroxyhexanoyl-CoA. Reaction R04748 (HADH, EHHADH, HADHA), as in step 23 of module M00087.
Step 7: (S)-Hydroxyhexanoyl-CoA <=> trans-Hex-2-enoyl-CoA. Reaction R04749 (ECHS1, EHHADH, HADHA), as in step 22 of module M00087.
Step 8: trans-Hex-2-enoyl-CoA <=> Hexanoyl-CoA. trans-Hex-2-enoyl-CoA + NADPH + H+ <=> Hexanoyl-CoA + NADP+ (R06985, EC 1.3.1.38). Catalysed by mitochondrial enoyl-[acyl-carrier protein] reductase / trans-2-enoyl-CoA reductase: MECR.
Step 9: Hexanoyl-CoA + Acetyl-CoA <=> 3-Oxooctanoyl-CoA. Reaction R04747 (ACAA2, HADHB, ACAA1), as in step 20 of module M00087.
Step 10: 3-Oxooctanoyl-CoA <=> (S)-3-Hydroxyoctanoyl-CoA. Reaction R04745 (HADH, EHHADH, HADHA), as in step 19 of module M00087.
Step 11: (S)-3-Hydroxyoctanoyl-CoA <=> trans-Oct-2-enoyl-CoA. Reaction R04746 (ECHS1, EHHADH, HADHA), as in step 18 of module M00087.
Step 12: trans-Oct-2-enoyl-CoA <=> Octanoyl-CoA. Octanoyl-CoA + NADP+ <=> trans-Oct-2-enoyl-CoA + NADPH + H+ (R03776, EC 1.3.1.38). Catalysed by mitochondrial enoyl-[acyl-carrier protein] reductase / trans-2-enoyl-CoA reductase: MECR.
Step 13: Octanoyl-CoA + Acetyl-CoA <=> 3-Oxodecanoyl-CoA. Reaction R03778 (ACAA2, HADHB, ACAA1), as in step 16 of module M00087.
Step 14: 3-Oxodecanoyl-CoA <=> (S)-Hydroxydecanoyl-CoA. Reaction R04743 (HADH, EHHADH, HADHA), as in step 15 of module M00087.
Step 15: (S)-Hydroxydecanoyl-CoA <=> trans-Dec-2-enoyl-CoA. Reaction R04744 (ECHS1, EHHADH, HADHA), as in step 14 of module M00087.
Step 16: trans-Dec-2-enoyl-CoA <=> Decanoyl-CoA. Decanoyl-CoA + NADP+ <=> trans-Dec-2-enoyl-CoA + NADPH + H+ (R04753, EC 1.3.1.38). Catalysed by mitochondrial enoyl-[acyl-carrier protein] reductase / trans-2-enoyl-CoA reductase: MECR.
Step 17: Decanoyl-CoA + Acetyl-CoA <=> 3-Oxododecanoyl-CoA. Reaction R04742 (ACAA2, HADHB, ACAA1), as in step 12 of module M00087.
Step 18: 3-Oxododecanoyl-CoA <=> (S)-3-Hydroxydodecanoyl-CoA. Reaction R04741 (HADH, EHHADH, HADHA), as in step 11 of module M00087.
Step 19: (S)-3-Hydroxydodecanoyl-CoA <=> 2-trans-Dodecenoyl-CoA. Reaction R04170 (ECHS1, EHHADH, HADHA), as in step 10 of module M00087.
Step 20: 2-trans-Dodecenoyl-CoA <=> Lauroyl-CoA. Lauroyl-CoA + NADP+ <=> 2-trans-Dodecenoyl-CoA + NADPH + H+ (R03856, EC 1.3.1.38). Catalysed by mitochondrial enoyl-[acyl-carrier protein] reductase / trans-2-enoyl-CoA reductase: MECR.
Step 21: Lauroyl-CoA + Acetyl-CoA <=> 3-Oxotetradecanoyl-CoA. Reaction R03858 (ACAA2, HADHB, ACAA1), as in step 8 of module M00087.
Step 22: 3-Oxotetradecanoyl-CoA <=> (S)-3-Hydroxytetradecanoyl-CoA. Reaction R04739 (HADH, EHHADH, HADHA), as in step 7 of module M00087.
Step 23: (S)-3-Hydroxytetradecanoyl-CoA <=> trans-Tetradec-2-enoyl-CoA. Reaction R04740 (ECHS1, EHHADH, HADHA), as in step 6 of module M00087.
Step 24: trans-Tetradec-2-enoyl-CoA <=> Tetradecanoyl-CoA. Tetradecanoyl-CoA + NADP+ <=> trans-Tetradec-2-enoyl-CoA + NADPH + H+ (R03989, EC 1.3.1.38). Catalysed by mitochondrial enoyl-[acyl-carrier protein] reductase / trans-2-enoyl-CoA reductase: MECR.
Step 25: Tetradecanoyl-CoA + Acetyl-CoA <=> 3-Oxopalmitoyl-CoA. Reaction R03991 (ACAA2, HADHB, ACAA1), as in step 4 of module M00087.
Step 26: 3-Oxopalmitoyl-CoA <=> (S)-3-Hydroxyhexadecanoyl-CoA. Reaction R04737 (HADH, EHHADH, HADHA), as in step 3 of module M00087.
Step 27: (S)-3-Hydroxyhexadecanoyl-CoA <=> trans-Hexadec-2-enoyl-CoA. Reaction R04738 (ECHS1, EHHADH, HADHA), as in step 2 of module M00087.
Step 28: trans-Hexadec-2-enoyl-CoA <=> Palmitoyl-CoA. Palmitoyl-CoA + NADP+ <=> trans-Hexadec-2-enoyl-CoA + NADPH + H+ (R01278, EC 1.3.1.38). Catalysed by mitochondrial enoyl-[acyl-carrier protein] reductase / trans-2-enoyl-CoA reductase: MECR.

## Cholesterol biosynthesis, FPP => cholesterol (module M00101, complete in this genome)
Step 1: trans,trans-Farnesyl diphosphate <=> Presqualene diphosphate. 2 trans,trans-Farnesyl diphosphate <=> Diphosphate + Presqualene diphosphate (R00702, EC 2.5.1.21). Catalysed by farnesyl-diphosphate farnesyltransferase: FDFT1 (103675932).
Step 2: Presqualene diphosphate <=> Squalene. Presqualene diphosphate + NADPH + H+ <=> Diphosphate + Squalene + NADP+ (R02872, EC 2.5.1.21). Catalysed by farnesyl-diphosphate farnesyltransferase: FDFT1.
Step 3: Squalene <=> (S)-2,3-Epoxysqualene. Squalene + Oxygen + [Reduced NADPH---hemoprotein reductase] <=> (S)-2,3-Epoxysqualene + [Oxidized NADPH---hemoprotein reductase] + H2O (R02874, EC 1.14.14.17). Catalysed by squalene monooxygenase: SQLE (103661624).
Step 4: (S)-2,3-Epoxysqualene <=> Lanosterol (R03199, EC 5.4.99.7). Catalysed by lanosterol synthase: LSS (103680679).
Step 5: Lanosterol <=> 4,4-Dimethyl-5alpha-cholesta-8,14,24-trien-3beta-ol. Lanosterol + 3 [Reduced NADPH---hemoprotein reductase] + 3 Oxygen <=> 4,4-Dimethyl-5alpha-cholesta-8,14,24-trien-3beta-ol + Formate + 3 [Oxidized NADPH---hemoprotein reductase] + 4 H2O (R05640, EC 1.14.14.154). Catalysed by sterol 14alpha-demethylase: 103658707.
Step 6: 4,4-Dimethyl-5alpha-cholesta-8,14,24-trien-3beta-ol <=> 14-Demethyllanosterol. 14-Demethyllanosterol + NADP+ <=> 4,4-Dimethyl-5alpha-cholesta-8,14,24-trien-3beta-ol + NADPH + H+ (R05639, EC 1.3.1.70). Catalysed by Delta14-sterol reductase: TM7SF2 (103679569); Delta14-sterol reductase (lamin-B receptor): LBR (103669083).
Step 7: 14-Demethyllanosterol <=> 4alpha-Methylzymosterol-4-carboxylate. 14-Demethyllanosterol + 6 Ferrocytochrome b5 + 3 Oxygen + 6 H+ <=> 4alpha-Methylzymosterol-4-carboxylate + 6 Ferricytochrome b5 + 4 H2O (R07509, EC 1.14.18.9). Catalysed by methylsterol monooxygenase: MSMO1 (103658127).
Step 8: 4alpha-Methylzymosterol-4-carboxylate <=> 3-Keto-4-methylzymosterol. 4alpha-Methylzymosterol-4-carboxylate + NADP+ <=> 3-Keto-4-methylzymosterol + NADPH + H+ + CO2 (R07494, EC 1.1.1.170). Catalysed by sterol-4alpha-carboxylate 3-dehydrogenase (decarboxylating): NSDHL (103674163).
Step 9: 3-Keto-4-methylzymosterol <=> 4alpha-Methylzymosterol. 3-Keto-4-methylzymosterol + NADPH + H+ <=> 4alpha-Methylzymosterol + NADP+ (R07495, EC 1.1.1.270). Catalysed by 17beta-estradiol 17-dehydrogenase / 3beta-hydroxysteroid 3-dehydrogenase: HSD17B7 (103658287).
Step 10: 4alpha-Methylzymosterol <=> 4alpha-Carboxy-5alpha-cholesta-8,24-dien-3beta-ol. 4alpha-Methylzymosterol + 6 Ferrocytochrome b5 + 3 Oxygen + 6 H+ <=> 4alpha-Carboxy-5alpha-cholesta-8,24-dien-3beta-ol + 6 Ferricytochrome b5 + 4 H2O (R12403, EC 1.14.18.9). Catalysed by methylsterol monooxygenase: MSMO1.
Step 11: 4alpha-Carboxy-5alpha-cholesta-8,24-dien-3beta-ol <=> Zymosterone. 4alpha-Carboxy-5alpha-cholesta-8,24-dien-3beta-ol + NADP+ <=> Zymosterone + NADPH + H+ + CO2 (R12404, EC 1.1.1.170). Catalysed by sterol-4alpha-carboxylate 3-dehydrogenase (decarboxylating): NSDHL.
Step 12: Zymosterone <=> Zymosterol. Zymosterone + NADPH + H+ <=> Zymosterol + NADP+ (R12405, EC 1.1.1.270). Catalysed by 17beta-estradiol 17-dehydrogenase / 3beta-hydroxysteroid 3-dehydrogenase: HSD17B7.
Step 13: Zymosterol <=> 5alpha-Cholest-8-en-3beta-ol. Zymosterol + NADPH + H+ <=> 5alpha-Cholest-8-en-3beta-ol + NADP+ (R07498, EC 1.3.1.72). Catalysed by Delta24-sterol reductase: DHCR24 (103670864).
Step 14: 5alpha-Cholest-8-en-3beta-ol <=> Lathosterol. Lathosterol <=> 5alpha-Cholest-8-en-3beta-ol (R03353, EC 5.3.3.5). Catalysed by cholestenol Delta-isomerase: EBP (103663596).
Step 15: Lathosterol <=> 7-Dehydrocholesterol. Lathosterol + 2 Ferrocytochrome b5 + Oxygen + 2 H+ <=> 7-Dehydrocholesterol + 2 Ferricytochrome b5 + 2 H2O (R07215, EC 1.14.19.20). Catalysed by Delta7-sterol 5-desaturase: SC5D (103662293).
